One subsystem of AGORA2 Salmonella enterica subsp enterica serovar Enteritidis str 08 0627, a genome-scale metabolic model of Salmonella enterica subsp enterica serovar Enteritidis str 08 0627, version 2.01: 12 reactions and 11 genes.

1. 3-methyl-2-oxobutanoate hydroxymethyltransferase, EC 2.1.2.11
   3-methyl-2-oxobutanoate + H2O + 5,10-Methylenetetrahydrofolate -> 2-Dehydropantoate + 5,6,7,8-Tetrahydrofolate  (cytosol)
   Genes: 1182761.3.4044.peg

2. 2-dehydropantoate 2-reductase, EC 1.1.1.169
   2-Dehydropantoate + H+ + NADPH -> NADP+ + (R)-Pantoate  (cytosol)
   Genes: 1182761.3.4392.peg or 1182761.3.863.peg

3. pantothenate synthase, EC 6.3.2.1
   beta-alanine + ATP + (R)-Pantoate -> AMP + H+ + (R)-Pantothenate + Diphosphate  (cytosol)
   Genes: 1182761.3.4043.peg

4. Pantothenate Kinase, EC 2.7.1.33
   ATP + (R)-Pantothenate -> D-4-Phosphopantothenate + ADP + H+  (cytosol)
   Genes: 1182761.3.4709_7.peg

5. Phosphopantothenate-Cysteine Ligase, EC 6.3.2.-, 6.3.2.5
   D-4-Phosphopantothenate + ATP + L-cysteine -> N-((R)-4-Phosphopantothenoyl)-L-cysteine + AMP + H+ + Diphosphate  (cytosol)
   Genes: YS7_RS0120495

6. Phosphopantothenoylcysteine Decarboxylase, EC 4.1.1.36
   N-((R)-4-Phosphopantothenoyl)-L-cysteine + H+ -> CO2 + Pantetheine 4-phosphate  (cytosol)
   Genes: 1182761.3.4127.peg

7. Phosphopantetheine Adenylyltransferase (Ec 2.7.7.3)
   ATP + H+ + Pantetheine 4-phosphate -> Dephospho-CoA + Diphosphate  (cytosol)
   Genes: 1182761.3.4122_15.peg

8. Dephospho Coenzyme A Kinase, EC 2.7.1.24
   ATP + Dephospho-CoA -> ADP + CoA + H+  (cytosol)
   Genes: 1182761.3.3477_12.peg

9. ATP:Pantothenate 4-Phosphotransferase, EC 2.7.1.33
   ATP + pantetheine <-> ADP + H+ + Pantetheine 4-phosphate  (cytosol)
   Genes: 1182761.3.4709_7.peg

10. (R)-4-Phosphopantothenate:L-Cysteine Ligase Ec:6.3.2.5
   D-4-Phosphopantothenate + CTP + L-cysteine -> N-((R)-4-Phosphopantothenoyl)-L-cysteine + CMP + H+ + Diphosphate  (cytosol)
   Genes: 1182761.3.4127.peg

11. acyl-carrier protein synthase, EC 2.7.8.7
   apoprotein + CoA -> acyl carrier protein + H+ + adenosine 3,5-bismonophosphate(4-)  (cytosol)
   Genes: YS7_RS0121815

12. [acyl-carrier-protein] phosphodiesterase, EC 3.1.4.14
   acyl carrier protein + H2O -> apoprotein + H+ + Pantetheine 4-phosphate  (cytosol)
   Genes: YS7_RS0104445

Subsystem: CoA synthesis